SRR9220721.asm1 (Gibbons-Lab/2021_microbiome_course_data): penicillin breakdown
Organism: an organism or community that the file does not name
3 reactions and 4 genes.
The model file names no subsystems; reactions are grouped by the subsystem or pathway that their identifiers have in BiGG, VMH, KEGG or MetaCyc, so a group may be only a fragment of its pathway.

reaction | equation | compartment | EC | gene rule | PMID
6 aminopenicillanic acid transport via outer membrane porin | 6 Aminopenicillanic acid [extracellular space] ⇌ 6 Aminopenicillanic acid [periplasm] | several | - | k141_140_5 or k141_196_58 or k141_206_36 or k141_28_85 | -
Penicillin Amidase | H2O + Penicillin G C16H18N2O4S ⇌ 6 Aminopenicillanic acid + Phenylacetic acid | periplasm | 3.5.1.11 | - | -
Penicillin transport via outer membrane porin | Penicillin G C16H18N2O4S [extracellular space] ⇌ Penicillin G C16H18N2O4S [periplasm] | several | - | k141_140_5 or k141_196_58 or k141_206_36 or k141_28_85 | -

Genes: k141_140_5, k141_196_58, k141_206_36, k141_28_85